Reactions with no subsystem in an organism or community that the file does not name (part 15 of 106)
Subsystem of modelKMX_Amylase (edkerk/pcSecYeastSpecies), a genome-scale metabolic model of an organism or community that the file does not name. It holds 17128 reactions and 738 genes.

2762. episterol[r]+NADP(+)[r]=>5,7,24(28)-ergostatrienol[r]+H+[r]+NADPH[r]
   NADP(+)[endoplasmic reticulum] + episterol[endoplasmic reticulum] -> H+[endoplasmic reticulum] + NADPH[endoplasmic reticulum] + 5,7,24(28)-ergostatrienol[endoplasmic reticulum]
   Genes: KLMA_20308

2763. ergosterol:NADP+ D24(241)-oxidoreductase
   ergosta-5,7,22,24(28)-tetraen-3beta-ol[endoplasmic reticulum] + H+[endoplasmic reticulum] + NADPH[endoplasmic reticulum] -> ergosterol[endoplasmic reticulum] + NADP(+)[endoplasmic reticulum]
   Genes: KLMA_40436

2764. 5,7,24(28)-ergostatrienol[r]+NADP(+)[r]=>ergosta-5,7,22,24(28)-tetraen-3beta-ol[r]+H+[r]+NADPH[r]
   NADP(+)[endoplasmic reticulum] + 5,7,24(28)-ergostatrienol[endoplasmic reticulum] -> ergosta-5,7,22,24(28)-tetraen-3beta-ol[endoplasmic reticulum] + H+[endoplasmic reticulum] + NADPH[endoplasmic reticulum]
   Genes: KLMA_60417

2765. 17beta-Hydroxyandrostan-3-one:(acceptor) delta4-oxidoreductase
   H+[endoplasmic reticulum] + NADPH[endoplasmic reticulum] + testosterone[endoplasmic reticulum] -> NADP(+)[endoplasmic reticulum] + dihydrotestosterone[endoplasmic reticulum]
   Genes: KLMA_70185

2766. 3-Oxo-5alpha-steroid:(acceptor) delta4-oxidoreductase
   H+[endoplasmic reticulum] + NADPH[endoplasmic reticulum] + androstenedione[endoplasmic reticulum] -> NADP(+)[endoplasmic reticulum] + 5alpha-androstane-3,17-dione[endoplasmic reticulum]
   Genes: KLMA_70185

2767. 3alpha,7alpha-dihydroxy-5beta-cholestanate:CoA ligase (AMP-forming)
   ATP + coenzyme A + 3alpha,7alpha-dihydroxy-5beta-cholestanate -> AMP + diphosphate + (25R)-3alpha,7alpha-dihydroxy-5beta-cholestanoyl-CoA  (cytoplasm)
   Genes: KLMA_50235

2768. Phospholipid:1,2-diacyl-sn-glycerol O-acyltransferase
   1,2-diacyl-sn-glycerol + phospholipid -> lysophospholipid + triglyceride  (mitochondrion)
   Genes: KLMA_60455

2769. Phospholipid:1,2-diacyl-sn-glycerol O-acyltransferase
   1,2-diacyl-sn-glycerol[endoplasmic reticulum] + phospholipid[endoplasmic reticulum] -> lysophospholipid[endoplasmic reticulum] + triglyceride[endoplasmic reticulum]
   Genes: KLMA_60455

2770. CTP:phosphatidate cytidyltransferase
   H+ + CTP + phosphatidate -> CDP-diacylglycerol + diphosphate  (mitochondrion)
   Genes: KLMA_60275

2771. CDP-diacylglycerol:sn-glycerol-3-phosphate 3-phosphatidyltransferase
   CDP-diacylglycerol + glycerol 3-phosphate -> H+ + CMP + phosphatidylglycerophosphate  (mitochondrion)
   Genes: KLMA_10439

2772. Phosphatidylglycerophosphate phosphohydrolase
   H2O + phosphatidylglycerophosphate -> phosphate + phosphatidylglycerol  (mitochondrion)
   Genes: KLMA_60091

2773. 2 phosphatidylglycerol[m]<=>cardiolipin[m]+glycerol[m]
   2 phosphatidylglycerol -> cardiolipin + glycerol  (mitochondrion)
   Genes: KLMA_60515

2774. 2 phosphatidylglycerol[m]<=>cardiolipin[m]+glycerol[m]
   cardiolipin + glycerol -> 2 phosphatidylglycerol  (mitochondrion)
   Genes: KLMA_60515

2775. cardiolipin acylhydrolase
   H2O + cardiolipin -> fatty acid + monolysocardiolipin  (mitochondrion)
   Genes: KLMA_30089

2776. cardiolipin acylhydrolase
   fatty acid + monolysocardiolipin -> H2O + cardiolipin  (mitochondrion)
   Genes: KLMA_30089

2777. L-2-Lysophosphatidylethanolamine aldehydohydrolase
   H2O + 2-acyl-sn-glycero-3-phosphoethanolamine -> fatty acid + sn-glycero-3-phosphoethanolamine  (cytoplasm)
   Genes: KLMA_50177

2778. L-2-Lysophosphatidylethanolamine aldehydohydrolase
   H2O + 2-acyl-sn-glycero-3-phosphoethanolamine -> fatty acid + sn-glycero-3-phosphoethanolamine  (cytoplasm)
   Genes: KLMA_10260

2779. L-2-Lysophosphatidylethanolamine aldehydohydrolase
   H2O + 2-acyl-sn-glycero-3-phosphoethanolamine -> fatty acid + sn-glycero-3-phosphoethanolamine  (cytoplasm)
   Genes: KLMA_30152

2780. beta-D-Galactosyl-1,4-beta-D-glucosylceramide galactohydrolase
   H2O + beta-D-galactosyl-(1->4)-beta-D-glucosyl-(1<->1)-ceramide -> D-galactose + beta-D-glucosyl-(1<->1)-ceramide  (cytoplasm)
   Genes: KLMA_30009

2781. Sulfatide sulfohydrolase;
   H2O + sulfatide -> H+ + sulphate + galactosylceramide  (cytoplasm)
   Genes: KLMA_60006

2782. Sulfatide sulfohydrolase;
   H2O + sulfatide -> H+ + sulphate + galactosylceramide  (cytoplasm)
   Genes: KLMA_80180

2783. 3-sn-phosphatidate phosphohydrolase
   H2O + ceramide 1-phosphate -> phosphate + N-acylsphingosine  (cytoplasm)
   Genes: KLMA_30412

2784. N-Acylsphingosine amidohydrolase
   H2O + N-acylsphingosine -> fatty acid + sphingosine  (cytoplasm)
   Genes: KLMA_10782

2785. ATP:sphingosine 1-phosphotransferase;
   ATP + sphingosine -> H+ + ADP + sphingosine 1-phosphate  (cytoplasm)
   Genes: KLMA_40194

2786. sphingosine-1-phosphate palmitaldehyde-lyase (phosphoethanolamine-forming)
   H+ + sphingosine 1-phosphate -> O-phosphoethanolamine + hexadecenal  (cytoplasm)
   Genes: KLMA_30426

2787. 3-sn-phosphatidate phosphohydrolase
   H2O + sphingosine 1-phosphate -> phosphate + sphingosine  (cytoplasm)
   Genes: KLMA_30412

2788. 3-sn-phosphatidate phosphohydrolase
   H2O + sphingosine 1-phosphate -> phosphate + sphingosine  (cytoplasm)
   Genes: KLMA_10078

2789. 3-sn-phosphatidate phosphohydrolase
   H2O + sphingosine 1-phosphate -> phosphate + sphingosine  (cytoplasm)
   Genes: KLMA_20679

2790. 3-sn-phosphatidate phosphohydrolase
   H2O + ceramide 1-phosphate -> phosphate + N-acylsphingosine  (cytoplasm)
   Genes: KLMA_10078

2791. 3-sn-phosphatidate phosphohydrolase
   H2O + ceramide 1-phosphate -> phosphate + N-acylsphingosine  (cytoplasm)
   Genes: KLMA_20679

2792. H+[c]+NADPH[c]+trans-octadec-2-enoyl-CoA[c]=>NADP(+)[c]+stearoyl-CoA[c]
   H+ + NADPH + trans-octadec-2-enoyl-CoA -> NADP(+) + stearoyl-CoA  (cytoplasm)
   Genes: KLMA_10196

2793. ATP phosphohydrolase
   ATP + H2O -> H+ + ADP + phosphate  (cytoplasm)
   Genes: KLMA_30300

2794. ATP phosphohydrolase
   ATP + H2O -> H+ + ADP + phosphate  (cytoplasm)
   Genes: KLMA_20408

2795. ATP phosphohydrolase
   ATP + H2O -> H+ + ADP + phosphate  (cytoplasm)
   Genes: KLMA_60284

2796. ATP phosphohydrolase
   ATP + H2O -> H+ + ADP + phosphate  (cytoplasm)
   Genes: KLMA_10772

2797. ATP phosphohydrolase
   ATP + H2O -> H+ + ADP + phosphate  (cytoplasm)
   Genes: KLMA_50113

2798. ATP phosphohydrolase
   ATP + H2O -> H+ + ADP + phosphate  (cytoplasm)
   Genes: KLMA_50295

2799. ATP phosphohydrolase
   ATP + H2O -> H+ + ADP + phosphate  (cytoplasm)
   Genes: KLMA_50381

2800. ATP phosphohydrolase
   H2O + ATP -> H+ + ADP + phosphate  (mitochondrion)
   Genes: KLMA_10772

2801. ATP phosphohydrolase
   H2O + ATP -> H+ + ADP + phosphate  (mitochondrion)
   Genes: KLMA_50113

2802. ATP diphosphate-lyase (cyclizing; 3',5'-cyclic-AMP-forming)
   ATP -> diphosphate + 3,5-cyclic AMP  (cytoplasm)
   Genes: KLMA_30227

2803. adenosine 3',5'-phosphate 5'-nucleotidohydrolase
   H2O + 3,5-cyclic AMP -> H+ + AMP  (cytoplasm)
   Genes: KLMA_60406

2804. adenosine 3',5'-phosphate 5'-nucleotidohydrolase
   H2O + 3,5-cyclic AMP -> H+ + AMP  (cytoplasm)
   Genes: KLMA_30588

2805. ADP phosphohydrolase
   ADP + H2O -> H+ + AMP + phosphate  (cytoplasm)
   Genes: KLMA_50381

2806. ADP:ATP adenylyltransferase
   H+ + ADP + ATP -> phosphate + P(1),P(4)-bis(5-adenosyl) tetraphosphate  (cytoplasm)
   Genes: KLMA_10035

2807. ATP:AMP phosphotransferase
   ATP + AMP -> 2 ADP  (cytoplasm)
   Genes: KLMA_20165

2808. ATP:AMP phosphotransferase
   ATP + AMP -> 2 ADP  (cytoplasm)
   Genes: KLMA_30292

2809. AMP aminohydrolase
   H+ + AMP + H2O -> ammonium + IMP  (cytoplasm)
   Genes: KLMA_70014

2810. Adenosine 5'-monophosphate phosphohydrolase
   AMP + H2O -> phosphate + adenosine  (cytoplasm)
   Genes: KLMA_30643

2811. Adenosine 5'-monophosphate phosphohydrolase
   AMP + H2O -> phosphate + adenosine  (cytoplasm)
   Genes: KLMA_30679

2812. AMP:diphosphate phospho-D-ribosyltransferase
   AMP + diphosphate -> PRPP + adenine  (cytoplasm)
   Genes: KLMA_40587

2813. AMP:diphosphate phospho-D-ribosyltransferase
   AMP + diphosphate -> PRPP + adenine  (cytoplasm)
   Genes: KLMA_10294

2814. AMP:diphosphate phospho-D-ribosyltransferase
   AMP + diphosphate -> PRPP + adenine  (cytoplasm)
   Genes: KLMA_40502

2815. GDP phosphohydrolase
   H2O + GDP -> H+ + phosphate + GMP  (cytoplasm)
   Genes: KLMA_30281

2816. GDP phosphohydrolase
   H2O + GDP -> H+ + phosphate + GMP  (cytoplasm)
   Genes: KLMA_50381

2817. ATP:GDP phosphotransferase
   H+ + ATP + GDP -> ADP + GTP  (cytoplasm)
   Genes: KLMA_10663

2818. ATP:GDP phosphotransferase
   ADP + GTP -> H+ + ATP + GDP  (cytoplasm)
   Genes: KLMA_10663

2819. GTP phosphohydrolase
   H2O + GTP -> 2 H+ + phosphate + GDP  (cytoplasm)
   Genes: KLMA_20110

2820. GTP phosphohydrolase
   H2O + GTP -> 2 H+ + phosphate + GDP  (cytoplasm)
   Genes: KLMA_10794

2821. GTP phosphohydrolase
   H2O + GTP -> 2 H+ + phosphate + GDP  (cytoplasm)
   Genes: KLMA_30595

2822. GTP phosphohydrolase
   H2O + GTP -> 2 H+ + phosphate + GDP  (cytoplasm)
   Genes: KLMA_10222

2823. GTP phosphohydrolase
   H2O + GTP -> 2 H+ + phosphate + GDP  (cytoplasm)
   Genes: KLMA_20808

2824. GTP phosphohydrolase
   H2O + GTP -> 2 H+ + phosphate + GDP  (cytoplasm)
   Genes: KLMA_80208

2825. GTP phosphohydrolase
   H2O + GTP -> 2 H+ + phosphate + GDP  (cytoplasm)
   Genes: KLMA_40556

2826. GTP phosphohydrolase
   H2O + GTP -> 2 H+ + phosphate + GDP  (cytoplasm)
   Genes: KLMA_30071

2827. GTP phosphohydrolase
   H2O + GTP -> 2 H+ + phosphate + GDP  (cytoplasm)
   Genes: KLMA_50381

2828. GTP diphosphohydrolase (diphosphate-forming);
   H2O + GTP -> 2 H+ + diphosphate + GMP  (cytoplasm)
   Genes: KLMA_30281

2829. GTP diphosphohydrolase (diphosphate-forming);
   H2O + GTP -> 2 H+ + diphosphate + GMP  (cytoplasm)
   Genes: KLMA_30042

2830. GTP diphosphohydrolase (diphosphate-forming);
   H2O + GTP -> 2 H+ + diphosphate + GMP  (cytoplasm)
   Genes: KLMA_50381

2831. GTP diphosphate-lyase (cyclizing; 3',5'-cyclic-GMP-forming)
   GTP -> H+ + diphosphate + 3,5-cyclic GMP  (cytoplasm)
   Genes: KLMA_30227

2832. Guanosine 3',5'-cyclic phosphate 5'-nucleotidohydrolase
   H2O + 3,5-cyclic GMP -> H+ + GMP  (cytoplasm)
   Genes: KLMA_60406

2833. Guanosine 3',5'-cyclic phosphate 5'-nucleotidohydrolase
   H2O + 3,5-cyclic GMP -> H+ + GMP  (cytoplasm)
   Genes: KLMA_30588

2834. ITP phosphohydrolase
   H2O + ITP -> H+ + phosphate + IDP  (cytoplasm)
   Genes: KLMA_50381

2835. Inosine 5'-triphosphate pyrophosphohydrolase
   H2O + ITP -> H+ + diphosphate + IMP  (cytoplasm)
   Genes: KLMA_30281

2836. Inosine 5'-triphosphate pyrophosphohydrolase
   H2O + ITP -> H+ + diphosphate + IMP  (cytoplasm)
   Genes: KLMA_30042

2837. Inosine 5'-triphosphate pyrophosphohydrolase
   H2O + ITP -> H+ + diphosphate + IMP  (cytoplasm)
   Genes: KLMA_50381

2838. Urate:oxygen oxidoreductase
   H2O + oxygen + urate -> hydrogen peroxide + 5-hydroxyisourate  (cytoplasm)
   Genes: KLMA_20057

2839. 5-hydroxyisourate amidohydrolase
   H2O + 5-hydroxyisourate -> 5-hydroxy-2-oxo-4-ureido-2,5-dihydro-1H-imidazole-5-carboxylate  (cytoplasm)
   Genes: KLMA_60206

2840. 5-hydroxyisourate amidohydrolase
   5-hydroxy-2-oxo-4-ureido-2,5-dihydro-1H-imidazole-5-carboxylate -> H2O + 5-hydroxyisourate  (cytoplasm)
   Genes: KLMA_60206

2841. XTP pyrophosphohydrolase
   H2O + XTP -> H+ + diphosphate + xanthosine-5-phosphate  (cytoplasm)
   Genes: KLMA_30281

2842. XTP pyrophosphohydrolase
   H2O + XTP -> H+ + diphosphate + xanthosine-5-phosphate  (cytoplasm)
   Genes: KLMA_30042

2843. XTP pyrophosphohydrolase
   H2O + XTP -> H+ + diphosphate + xanthosine-5-phosphate  (cytoplasm)
   Genes: KLMA_50381

2844. guanosine 3'-diphosphate 5'-triphosphate 5'-phosphohydrolase
   H2O + guanosine 3-diphosphate 5-triphosphate -> H+ + phosphate + guanosine 3,5-bis(diphosphate)  (cytoplasm)
   Genes: KLMA_40488

2845. 2'-Deoxyinosine-5'-triphosphate pyrophosphohydrolase
   H2O + dITP -> H+ + diphosphate + 2'-deoxyinosine 5-phosphate  (cytoplasm)
   Genes: KLMA_30281

2846. 2'-Deoxyinosine-5'-triphosphate pyrophosphohydrolase
   H2O + dITP -> H+ + diphosphate + 2'-deoxyinosine 5-phosphate  (cytoplasm)
   Genes: KLMA_30042

2847. 2'-Deoxyinosine-5'-triphosphate pyrophosphohydrolase
   H2O + dITP -> H+ + diphosphate + 2'-deoxyinosine 5-phosphate  (cytoplasm)
   Genes: KLMA_50381

2848. 5,6-Dihydrothymine amidohydrolase
   H2O + 5,6-dihydrothymine -> 3-ureidoisobutyrate  (cytoplasm)
   Genes: KLMA_60002

2849. 5,6-Dihydrouracil amidohydrolase
   H2O + 5,6-dihydrouracil -> 3-ureidopropionate  (cytoplasm)
   Genes: KLMA_60002

2850. UDP phosphohydrolase
   H2O + UDP -> H+ + phosphate + UMP  (cytoplasm)
   Genes: KLMA_30281

2851. UDP phosphohydrolase
   H2O + UDP -> H+ + phosphate + UMP  (cytoplasm)
   Genes: KLMA_50381

2852. ATP:UDP phosphotransferase
   ATP + UDP -> ADP + UTP  (cytoplasm)
   Genes: KLMA_10663

2853. ATP:UDP phosphotransferase
   ATP + UDP -> ADP + UTP  (mitochondrion)
   Genes: KLMA_10663

2854. ATP:UDP phosphotransferase
   ADP + UTP -> ATP + UDP  (mitochondrion)
   Genes: KLMA_10663

2855. ATP:UMP phosphotransferase
   ATP + UMP -> ADP + UDP  (mitochondrion)
   Genes: KLMA_40365

2856. Cytidine-5'-monophosphate phosphohydrolase
   H2O + CMP -> phosphate + cytidine  (cytoplasm)
   Genes: KLMA_30643

2857. ATP:cytidine 5'-phosphotransferase
   ATP + cytidine -> H+ + ADP + CMP  (cytoplasm)
   Genes: KLMA_50229

2858. ATP:cytidine 5'-phosphotransferase
   ATP + cytidine -> H+ + ADP + CMP  (cytoplasm)
   Genes: KLMA_60464

2859. GTP:cytidine 5'-phosphotransferase
   GTP + cytidine -> 2 H+ + GDP + CMP  (cytoplasm)
   Genes: KLMA_50229

2860. GTP:cytidine 5'-phosphotransferase
   GTP + cytidine -> 2 H+ + GDP + CMP  (cytoplasm)
   Genes: KLMA_60464

2861. ITP:cytidine 5'-phosphotransferase
   ITP + cytidine -> H+ + CMP + IDP  (cytoplasm)
   Genes: KLMA_50229

2862. ITP:cytidine 5'-phosphotransferase
   ITP + cytidine -> H+ + CMP + IDP  (cytoplasm)
   Genes: KLMA_60464

2863. Cytidine aminohydrolase
   H+ + H2O + cytidine -> ammonium + uridine  (cytoplasm)
   Genes: KLMA_50565

2864. Cytidine-5'-monophosphate phosphohydrolase
   H2O + CMP -> phosphate + cytidine  (cytoplasm)
   Genes: KLMA_30679

2865. Cytosine aminohydrolase
   H+ + H2O + cytosine -> ammonium + uracil  (cytoplasm)
   Genes: KLMA_80334

2866. NADPH:oxidized-thioredoxin oxidoreductase
   H+ + NADPH + TRX1 disulphide -> NADP(+) + TRX1  (mitochondrion)
   Genes: KLMA_20243 and KLMA_10787

2867. ATP:dTDP phosphotransferase
   H+ + ATP + dTDP -> ADP + dTTP  (mitochondrion)
   Genes: KLMA_10663

2868. Succinate-semialdehyde:NAD+ oxidoreductase
   H2O + NAD + succinic semialdehyde -> 2 H+ + NADH + succinate  (mitochondrion)
   Genes: KLMA_30136

2869. Succinate-semialdehyde:NAD+ oxidoreductase
   H2O + NAD + succinic semialdehyde -> 2 H+ + NADH + succinate  (mitochondrion)
   Genes: KLMA_60125

2870. dihydrolipoylprotein:NAD+ oxidoreductase
   NAD + dihydrolipoylprotein -> H+ + NADH + lipoylprotein  (mitochondrion)
   Genes: KLMA_60420

2871. L-threonine ammonia-lyase (2-oxobutanoate-forming)
   L-threonine -> ammonium + 2-oxobutanoate  (mitochondrion)
   Genes: KLMA_50297

2872. (2R,3S)-3-methylmalate:NAD+ oxidoreductase
   carbon dioxide + NADH + 2-oxobutanoate -> NAD + D-erythro-3-methylmalate  (mitochondrion)
   Genes: KLMA_20483

2873. L-Cystine L-Cysteine-lyase (deaminating)
   H2O + L-cystine -> pyruvate + ammonium + thiocysteine  (cytoplasm)
   Genes: KLMA_20354

2874. L-Cystine L-Cysteine-lyase (deaminating)
   H2O + L-cystine -> pyruvate + ammonium + thiocysteine  (cytoplasm)
   Genes: KLMA_80406

2875. L-Cystine L-Cysteine-lyase (deaminating)
   H2O + L-cystine -> pyruvate + ammonium + thiocysteine  (cytoplasm)
   Genes: KLMA_30325

2876. Agmatine amidinohydrolase
   2 H+ + H2O + agmatine -> urea + putrescine  (cytoplasm)
   Genes: KLMA_40359

2877. Agmatine amidinohydrolase
   2 H+ + H2O + agmatine -> urea + putrescine  (cytoplasm)
   Genes: KLMA_60553

2878. D-Proline:oxygen oxidoreductase
   oxygen + D-proline -> hydrogen peroxide + 1-pyrroline-2-carboxylate  (cytoplasm)
   Genes: KLMA_10437

2879. D-Proline:oxygen oxidoreductase
   oxygen + D-proline -> hydrogen peroxide + 1-pyrroline-2-carboxylate  (cytoplasm)
   Genes: KLMA_20774

2880. D-Proline:oxygen oxidoreductase
   oxygen + D-proline -> hydrogen peroxide + 1-pyrroline-2-carboxylate  (cytoplasm)
   Genes: KLMA_30640

2881. 4-Guanidinobutanamide amidohydrolase
   H2O + 4-guanidinobutanamide -> ammonium + 4-guanidinobutanoic acid  (cytoplasm)
   Genes: KLMA_50328

2882. 4-Guanidinobutanamide amidohydrolase
   H2O + 4-guanidinobutanamide -> ammonium + 4-guanidinobutanoic acid  (cytoplasm)
   Genes: KLMA_20827

2883. 4-Guanidinobutanamide amidohydrolase
   H2O + 4-guanidinobutanamide -> ammonium + 4-guanidinobutanoic acid  (cytoplasm)
   Genes: KLMA_20834

2884. 4-Guanidinobutanamide amidohydrolase
   H2O + 4-guanidinobutanamide -> ammonium + 4-guanidinobutanoic acid  (cytoplasm)
   Genes: KLMA_80318

2885. 1H-Imidazole-4-ethanamine:oxygen oxidoreductase (deaminating) (copper-containing)
   H+ + H2O + oxygen + histamine -> hydrogen peroxide + ammonium + imidazole-4-acetaldehyde  (cytoplasm)
   Genes: KLMA_60327

2886. 2-phenylacetamide amidohydrolase
   H2O + 2-phenylacetamide -> ammonium + phenylacetic acid  (cytoplasm)
   Genes: KLMA_50328

2887. 2-phenylacetamide amidohydrolase
   H2O + 2-phenylacetamide -> ammonium + phenylacetic acid  (cytoplasm)
   Genes: KLMA_20827

2888. 2-phenylacetamide amidohydrolase
   H2O + 2-phenylacetamide -> ammonium + phenylacetic acid  (cytoplasm)
   Genes: KLMA_20834

2889. 2-phenylacetamide amidohydrolase
   H2O + 2-phenylacetamide -> ammonium + phenylacetic acid  (cytoplasm)
   Genes: KLMA_80318

2890. Indole-3-acetamide amidohydrolase
   H2O + (indol-3-yl)acetamide -> ammonium + indole-3-acetate  (cytoplasm)
   Genes: KLMA_50328

2891. Indole-3-acetamide amidohydrolase
   H2O + (indol-3-yl)acetamide -> ammonium + indole-3-acetate  (cytoplasm)
   Genes: KLMA_20827

2892. Indole-3-acetamide amidohydrolase
   H2O + (indol-3-yl)acetamide -> ammonium + indole-3-acetate  (cytoplasm)
   Genes: KLMA_20834

2893. Indole-3-acetamide amidohydrolase
   H2O + (indol-3-yl)acetamide -> ammonium + indole-3-acetate  (cytoplasm)
   Genes: KLMA_80318

2894. substrate,reduced-flaboprotein:oxygen oxidoreductase (RH-hydroxylating or -epoxidizing)
   oxygen + melatonin + reduced flavoprotein -> H2O + 6-hydroxymelatonin + oxidized flavoprotein  (cytoplasm)
   Genes: KLMA_10298

2895. gamma-Amino-gamma-cyanobutanoate aminohydrolase
   H+ + 2 H2O + gamma-amino-gamma-cyanobutanoate -> ammonium + DL-glutamate  (cytoplasm)
   Genes: KLMA_60032

2896. gamma-Amino-gamma-cyanobutanoate aminohydrolase
   H+ + 2 H2O + gamma-amino-gamma-cyanobutanoate -> ammonium + DL-glutamate  (cytoplasm)
   Genes: KLMA_30641

2897. D-Ornithine:oxygen oxidoreductase (deaminating)
   H2O + oxygen + D-ornithine -> hydrogen peroxide + ammonium + 5-amino-2-oxopentanoic acid  (cytoplasm)
   Genes: KLMA_10437

2898. D-Ornithine:oxygen oxidoreductase (deaminating)
   H2O + oxygen + D-ornithine -> hydrogen peroxide + ammonium + 5-amino-2-oxopentanoic acid  (cytoplasm)
   Genes: KLMA_20774

2899. D-Ornithine:oxygen oxidoreductase (deaminating)
   H2O + oxygen + D-ornithine -> hydrogen peroxide + ammonium + 5-amino-2-oxopentanoic acid  (cytoplasm)
   Genes: KLMA_30640

2900. D-Arginine:oxygen oxidoreductase (deaminating)
   H+ + H2O + oxygen + D-arginine -> hydrogen peroxide + ammonium + 5-guanidino-2-oxopentanoate  (cytoplasm)
   Genes: KLMA_10437

2901. D-Arginine:oxygen oxidoreductase (deaminating)
   H+ + H2O + oxygen + D-arginine -> hydrogen peroxide + ammonium + 5-guanidino-2-oxopentanoate  (cytoplasm)
   Genes: KLMA_20774

2902. D-Arginine:oxygen oxidoreductase (deaminating)
   H+ + H2O + oxygen + D-arginine -> hydrogen peroxide + ammonium + 5-guanidino-2-oxopentanoate  (cytoplasm)
   Genes: KLMA_30640

2903. 5-oxo-L-proline amidohydrolase (ATP-hydrolysing)
   ATP + 2 H2O + 5-oxoproline -> 2 H+ + ADP + phosphate + L-glutamate  (cytoplasm)
   Genes: KLMA_10012

2904. 5-oxo-L-proline amidohydrolase (ATP-hydrolysing)
   ATP + 2 H2O + 5-oxoproline -> 2 H+ + ADP + phosphate + L-glutamate  (cytoplasm)
   Genes: KLMA_40007

2905. 5-oxo-L-proline amidohydrolase (ATP-hydrolysing)
   ATP + 2 H2O + 5-oxoproline -> 2 H+ + ADP + phosphate + L-glutamate  (cytoplasm)
   Genes: KLMA_40018

2906. CTP:dolichol O-phosphotransferase
   CTP[endoplasmic reticulum] + dolichol[endoplasmic reticulum] -> H+[endoplasmic reticulum] + dolichyl phosphate[endoplasmic reticulum] + CDP[endoplasmic reticulum]
   Genes: KLMA_60419

2907. UDPglucose:dolichyl-phosphate beta-D-glucosyltransferase
   dolichyl phosphate[endoplasmic reticulum] + UDP-D-glucose[endoplasmic reticulum] -> dolichyl beta-D-glucosyl phosphate[endoplasmic reticulum] + UDP[endoplasmic reticulum]
   Genes: KLMA_70223

2908. G00141[r]+phosphatidylethanolamine[r]=>diglyceride[r]+G00151[r]
   G00141[endoplasmic reticulum] + phosphatidylethanolamine[endoplasmic reticulum] -> diglyceride[endoplasmic reticulum] + G00151[endoplasmic reticulum]
   Genes: KLMA_50071

2909. 6-O-[alpha-D-mannosyl-(1->4)-alpha-D-glucosaminyl]-O-acyl-1-phosphatidyl-1D-myo-inositol[r]+phosphatidylethanolamine[r]=>6-O-{2-O-[(2-aminoethyl)phosphoryl]-alpha-D-mannosyl-(1->4)-alpha-D-glucosaminyl}-O-acyl-1-phosphatidyl-1D-myo-inositol[r]+diglyceride[r]
   phosphatidylethanolamine[endoplasmic reticulum] + 6-O-[alpha-D-mannosyl-(1->4)-alpha-D-glucosaminyl]-O-acyl-1-phosphatidyl-1D-myo-inositol[endoplasmic reticulum] -> 6-O-{2-O-[(2-aminoethyl)phosphoryl]-alpha-D-mannosyl-(1->4)-alpha-D-glucosaminyl}-O-acyl-1-phosphatidyl-1D-myo-inositol[endoplasmic reticulum] + diglyceride[endoplasmic reticulum]
   Genes: KLMA_50250

2910. 6-O-{2-O-[(2-aminoethyl)phosphoryl]-alpha-D-mannosyl-(1->4)-alpha-D-glucosaminyl}-O-acyl-1-phosphatidyl-1D-myo-inositol[r]+G10617[r]=>6-O-{alpha-D-mannosyl-(1->6)-2-O-[(2-aminoethyl)phosphoryl]-alpha-D-mannosyl-(1->4)-alpha-D-glucosaminyl}-O-acyl-1-phosphatidyl-1D-myo-inositol[r]+G10622[r]
   G10617[endoplasmic reticulum] + 6-O-{2-O-[(2-aminoethyl)phosphoryl]-alpha-D-mannosyl-(1->4)-alpha-D-glucosaminyl}-O-acyl-1-phosphatidyl-1D-myo-inositol[endoplasmic reticulum] -> G10622[endoplasmic reticulum] + 6-O-{alpha-D-mannosyl-(1->6)-2-O-[(2-aminoethyl)phosphoryl]-alpha-D-mannosyl-(1->4)-alpha-D-glucosaminyl}-O-acyl-1-phosphatidyl-1D-myo-inositol[endoplasmic reticulum]
   Genes: KLMA_60113

2911. 6-O-{alpha-D-mannosyl-(1->6)-2-O-[(2-aminoethyl)phosphoryl]-alpha-D-mannosyl-(1->4)-alpha-D-glucosaminyl}-O-acyl-1-phosphatidyl-1D-myo-inositol[r]+G10617[r]=>6-O-{alpha-D-mannosyl-(1->2)-alpha-D-mannosyl-(1->6)-2-O-[(2-aminoethyl)phosphoryl]-alpha-D-mannosyl-(1->4)-alpha-D-glucosaminyl}-O-acyl-1-phosphatidyl-1D-myo-inositol[r]+G10622[r]
   G10617[endoplasmic reticulum] + 6-O-{alpha-D-mannosyl-(1->6)-2-O-[(2-aminoethyl)phosphoryl]-alpha-D-mannosyl-(1->4)-alpha-D-glucosaminyl}-O-acyl-1-phosphatidyl-1D-myo-inositol[endoplasmic reticulum] -> G10622[endoplasmic reticulum] + 6-O-{alpha-D-mannosyl-(1->2)-alpha-D-mannosyl-(1->6)-2-O-[(2-aminoethyl)phosphoryl]-alpha-D-mannosyl-(1->4)-alpha-D-glucosaminyl}-O-acyl-1-phosphatidyl-1D-myo-inositol[endoplasmic reticulum]
   Genes: KLMA_60009

2912. 6-O-{alpha-D-mannosyl-(1->2)-alpha-D-mannosyl-(1->6)-2-O-[(2-aminoethyl)phosphoryl]-alpha-D-mannosyl-(1->4)-alpha-D-glucosaminyl}-O-acyl-1-phosphatidyl-1D-myo-inositol[r]+G10617[r]=>G00140[r]+G10622[r]
   G10617[endoplasmic reticulum] + 6-O-{alpha-D-mannosyl-(1->2)-alpha-D-mannosyl-(1->6)-2-O-[(2-aminoethyl)phosphoryl]-alpha-D-mannosyl-(1->4)-alpha-D-glucosaminyl}-O-acyl-1-phosphatidyl-1D-myo-inositol[endoplasmic reticulum] -> G10622[endoplasmic reticulum] + G00140[endoplasmic reticulum]
   Genes: KLMA_10289

2913. G00006[r]+G10617[r]<=>G10595[r]+G10622[r]
   G10595[endoplasmic reticulum] + G10622[endoplasmic reticulum] -> G00006[endoplasmic reticulum] + G10617[endoplasmic reticulum]
   Genes: KLMA_80379

2914. G00006[r]+G10617[r]<=>G10595[r]+G10622[r]
   G00006[endoplasmic reticulum] + G10617[endoplasmic reticulum] -> G10595[endoplasmic reticulum] + G10622[endoplasmic reticulum]
   Genes: KLMA_80379

2915. G10595[r]+G10617[r]<=>G10596[r]+G10622[r]
   G10595[endoplasmic reticulum] + G10617[endoplasmic reticulum] -> G10622[endoplasmic reticulum] + G10596[endoplasmic reticulum]
   Genes: KLMA_50609

2916. G10595[r]+G10617[r]<=>G10596[r]+G10622[r]
   G10622[endoplasmic reticulum] + G10596[endoplasmic reticulum] -> G10595[endoplasmic reticulum] + G10617[endoplasmic reticulum]
   Genes: KLMA_50609

2917. G10596[r]+G10617[r]<=>G10597[r]+G10622[r]
   G10617[endoplasmic reticulum] + G10596[endoplasmic reticulum] -> G10622[endoplasmic reticulum] + G10597[endoplasmic reticulum]
   Genes: KLMA_70199

2918. G10596[r]+G10617[r]<=>G10597[r]+G10622[r]
   G10622[endoplasmic reticulum] + G10597[endoplasmic reticulum] -> G10617[endoplasmic reticulum] + G10596[endoplasmic reticulum]
   Genes: KLMA_70199

2919. G10597[r]+G10617[r]<=>G00007[r]+G10622[r]
   G10617[endoplasmic reticulum] + G10597[endoplasmic reticulum] -> G10622[endoplasmic reticulum] + G00007[endoplasmic reticulum]
   Genes: KLMA_50609

2920. G10597[r]+G10617[r]<=>G00007[r]+G10622[r]
   G10622[endoplasmic reticulum] + G00007[endoplasmic reticulum] -> G10617[endoplasmic reticulum] + G10597[endoplasmic reticulum]
   Genes: KLMA_50609

2921. G10598[r]+G10618[r]<=>G10599[r]+G10622[r]
   G10622[endoplasmic reticulum] + G10599[endoplasmic reticulum] -> G10598[endoplasmic reticulum] + G10618[endoplasmic reticulum]
   Genes: KLMA_30269

2922. G10598[r]+G10618[r]<=>G10599[r]+G10622[r]
   G10598[endoplasmic reticulum] + G10618[endoplasmic reticulum] -> G10622[endoplasmic reticulum] + G10599[endoplasmic reticulum]
   Genes: KLMA_30269

2923. G10599[r]+G10618[r]<=>G00008[r]+G10622[r]
   G10599[endoplasmic reticulum] + G10618[endoplasmic reticulum] -> G00008[endoplasmic reticulum] + G10622[endoplasmic reticulum]
   Genes: KLMA_60055

2924. G00008[r]+protein asparagine[r]<=>dolichyl diphosphate[r]+G00009[r]
   G00008[endoplasmic reticulum] + protein asparagine[endoplasmic reticulum] -> dolichyl diphosphate[endoplasmic reticulum] + G00009[endoplasmic reticulum]
   Genes: KLMA_30378

2925. G00008[r]+protein asparagine[r]<=>dolichyl diphosphate[r]+G00009[r]
   dolichyl diphosphate[endoplasmic reticulum] + G00009[endoplasmic reticulum] -> G00008[endoplasmic reticulum] + protein asparagine[endoplasmic reticulum]
   Genes: KLMA_30378

2926. G10599[r]+G10618[r]<=>G00008[r]+G10622[r]
   G00008[endoplasmic reticulum] + G10622[endoplasmic reticulum] -> G10599[endoplasmic reticulum] + G10618[endoplasmic reticulum]
   Genes: KLMA_60055

2927. ATP:thiamine diphosphotransferase
   H+ + ATP + thiamine -> TDP + AMP  (cytoplasm)
   Genes: KLMA_40487

2928. ATP:thiamine diphosphotransferase
   H+ + ATP + thiamine -> TDP + AMP  (cytoplasm)
   Genes: KLMA_20566

2929. ATP:4-amino-5-hydroxymethyl-2-methylpyrimidine 5-phosphotransferase
   ATP + 4-amino-5-hydroxymethyl-2-methylpyrimidine -> H+ + ADP + 4-amino-2-methyl-5-phosphomethylpyrimidine  (cytoplasm)
   Genes: KLMA_30047

2930. ATP:4-amino-2-methyl-5-phosphomethylpyrimidine phosphotransferase
   ATP + 4-amino-2-methyl-5-phosphomethylpyrimidine -> ADP + 4-amino-2-methyl-5-diphosphomethylpyrimidine  (cytoplasm)
   Genes: KLMA_30047

2931. 2-methyl-4-amino-5-hydroxymethylpyrimidine-diphosphate:4-methyl-5-(2-phosphoethyl)-thiazole 2-methyl-4-aminopyridine-5-methenyltransferase
   3 H+ + 4-amino-2-methyl-5-diphosphomethylpyrimidine + 4-methyl-5-(2-phosphonooxyethyl)thiazole -> diphosphate + TMP  (cytoplasm)
   Genes: KLMA_40552

2932. ATP:4-methyl-5-(2-hydroxyethyl)-thiazole 2-phosphotransferase
   ATP + 5-(2-hydroxyethyl)-4-methylthiazole -> H+ + ADP + 4-methyl-5-(2-phosphonooxyethyl)thiazole  (cytoplasm)
   Genes: KLMA_40552

2933. FAD nucleotidohydrolase
   H2O + FAD -> 2 H+ + AMP + FMN  (cytoplasm)
   Genes: KLMA_10559

2934. GTP 7,8-8,9-dihydrolase (diphosphate-forming)
   3 H2O + GTP -> 3 H+ + diphosphate + formate + 2,5-diamino-4-hydroxy-6-(5-phosphoribosylamino)pyrimidine  (cytoplasm)
   Genes: KLMA_70349

2935. Pyridoxine:oxygen oxidoreductase (deaminating)
   oxygen + pyridoxine -> hydrogen peroxide + pyridoxal  (cytoplasm)
   Genes: KLMA_70278

2936. Pyridoxine:oxygen oxidoreductase (deaminating)
   oxygen + pyridoxine -> hydrogen peroxide + pyridoxal  (cytoplasm)
   Genes: KLMA_50241

2937. ATP:pyridoxine 5'-phosphotransferase
   ATP + pyridoxine -> H+ + ADP + pyridoxine 5-phosphate  (cytoplasm)
   Genes: KLMA_10714

2938. Pyridoxine 5-phosphate:oxygen oxidoreductase
   oxygen + pyridoxine 5-phosphate -> hydrogen peroxide + pyridoxal 5-phosphate  (cytoplasm)
   Genes: KLMA_50241

2939. ATP:pyridoxine 5'-phosphotransferase
   ATP + pyridoxine -> H+ + ADP + pyridoxine 5-phosphate  (cytoplasm)
   Genes: KLMA_30504

2940. ATP:pyridoxal 5'-phosphotransferase
   ATP + pyridoxamine -> H+ + ADP + pyridoxamine 5-phosphate  (cytoplasm)
   Genes: KLMA_10714

2941. ATP:pyridoxal 5'-phosphotransferase
   ATP + pyridoxamine -> H+ + ADP + pyridoxamine 5-phosphate  (cytoplasm)
   Genes: KLMA_30504

2942. NAD+ glycohydrolase
   H2O + NAD -> H+ + ADP-ribose + nicotinamide  (cytoplasm)

2943. ADP-ribose ribophosphohydrolase
   H2O + ADP-ribose -> 2 H+ + AMP + D-ribose 5-phosphate  (cytoplasm)
   Genes: KLMA_80296

2944. ADP-ribose diphosphatase
   H2O + ADP-ribose -> 2 H+ + AMP + ribose-5-phosphate  (cytoplasm)

2945. NAD+ phosphohydrolase
   H2O + NAD -> 2 H+ + AMP + NMN  (cytoplasm)
   Genes: KLMA_10559

2946. NAD+ phosphohydrolase
   H2O + NAD -> 2 H+ + AMP + NMN  (cytoplasm)
   Genes: KLMA_10640

2947. ATP:NAD+ 2'-phosphotransferase
   ATP + NAD -> H+ + ADP + NADP(+)  (cytoplasm)
   Genes: KLMA_30282

2948. biotin:CoA ligase (AMP-forming);
   H+ + ATP + biotin -> diphosphate + biotinyl-5-AMP  (cytoplasm)
   Genes: KLMA_60514

2949. GTP 8,9-hydrolase
   H2O + GTP -> H+ + formamidopyrimidine nucleoside triphosphate  (cytoplasm)
   Genes: KLMA_10488

2950. formamidopyrimidine nucleoside triphosphate amidohydrolase
   H2O + formamidopyrimidine nucleoside triphosphate -> H+ + formate + 2,5-diaminopyrimidine nucleoside triphosphate  (cytoplasm)
   Genes: KLMA_10488

2951. 2,5-Diaminopyrimidine nucleoside triphosphate mutase
   2,5-diaminopyrimidine nucleoside triphosphate -> 2,5-diamino-6-(5-triphosphoryl-3,4-trihydroxy-2-oxopentyl)-amino-4-oxopyrimidine  (cytoplasm)
   Genes: KLMA_10488

2952. 2-Amino-4-hydroxy-6-(erythro-1,2,3-trihydroxypropyl) dihydropteridine triphosphate hydrolase
   2,5-diamino-6-(5-triphosphoryl-3,4-trihydroxy-2-oxopentyl)-amino-4-oxopyrimidine -> H2O + 7,8-dihydroneopterin 3-triphosphate  (cytoplasm)
   Genes: KLMA_10488

2953. 2-Amino-4-hydroxy-6-(erythro-1,2,3-trihydroxypropyl) dihydropteridine triphosphate phosphohydrolase (alkaline optimum)
   3 H2O + 7,8-dihydroneopterin 3-triphosphate -> 2 H+ + 3 phosphate + 7,8-dihydroneopterin  (cytoplasm)
   Genes: KLMA_70377

2954. 2-amino-4-hydroxy-6-(D-erythro-1,2,3-trihydroxypropyl)-7,8-dihydropteridine glycolaldehyde-lyase
   7,8-dihydroneopterin -> 2-amino-6-(hydroxymethyl)-7,8-dihydropteridin-4-ol + glycolaldehyde  (cytoplasm)
   Genes: KLMA_10126

2955. ATP:2-amino-4-hydroxy-6-hydroxymethyl-7,8-dihydropteridine 6'-pyrophosphotransferase
   ATP + 2-amino-6-(hydroxymethyl)-7,8-dihydropteridin-4-ol -> H+ + AMP + (2-amino-4-hydroxy-7,8-dihydropteridin-6-yl)methyl trihydrogen diphosphate  (cytoplasm)
   Genes: KLMA_10126

2956. S-Aminomethyldihydrolipoylprotein:(6S)-tetrahydrofolate aminomethyltransferase (ammonia-forming)
   H+ + 5-formyltetrahydrofolic acid -> H2O + 5,10-methenyl-THF  (cytoplasm)
   Genes: KLMA_50231

2957. 5-Formyltetrahydrofolate cyclo-ligase (ADP-forming)
   ATP + 5-formyltetrahydrofolic acid -> ADP + phosphate + 5,10-methenyl-THF  (cytoplasm)
   Genes: KLMA_10513

2958. Cytochrome c apocytochrome-c-lyase
   apocytochrome c + ferroheme b -> cytochrome c  (cytoplasm)
   Genes: KLMA_80238

2959. Cytochrome c apocytochrome-c-lyase
   apocytochrome c + ferroheme b -> cytochrome c  (cytoplasm)
   Genes: KLMA_60164

2960. Coproporphyrinogen:oxygen oxidoreductase(decarboxylating)
   2 H+ + oxygen + coproporphyrinogen III -> 2 carbon dioxide + 2 H2O + protoporphyrinogen  (cytoplasm)
   Genes: KLMA_40115

2961. 2-hexaprenyl-6-methoxyphenol[m]+oxygen[m]=> 2-hexaprenyl-6-methoxy-1,4-benzoquinone[m]+H2O[m]
   oxygen + 2-hexaprenyl-6-methoxyphenol -> H2O + 2-hexaprenyl-6-methoxy-1,4-benzoquinone  (mitochondrion)
   Genes: KLMA_10125

2962. 2-hexaprenyl-6-methoxy-3-methyl-1,4-benzoquinone[m]+H+[m]+NADPH[m]+oxygen[m]=> 2-hexaprenyl-5-hydroxy-6-methoxy-3-methyl-1,4-benzoquinone[m]+H2O[m]+NADP(+)[m]
   H+ + NADPH + oxygen + 2-hexaprenyl-6-methoxy-3-methyl-1,4-benzoquinone -> H2O + NADP(+) + 2-hexaprenyl-5-hydroxy-6-methoxy-3-methyl-1,4-benzoquinone  (mitochondrion)
   Genes: KLMA_20608

2963. 4-hydroxybenzoate[m]+hexaprenyl diphosphate[m]=>3-hexaprenyl-4-hydroxybenzoic acid[m]+diphosphate[m]
   4-hydroxybenzoate + hexaprenyl diphosphate -> 2 H+ + diphosphate + 3-hexaprenyl-4-hydroxybenzoic acid  (mitochondrion)
   Genes: KLMA_20244

2964. solanesyl-diphosphate:4-hydroxybenzoate nonaprenyltransferase
   4-hydroxybenzoate + nonaprenyl diphosphate -> 2 H+ + diphosphate + nonaprenyl 4-hydroxybenzoate  (mitochondrion)
   Genes: KLMA_20244

2965. 4-hydroxybenzoate[m]+all-trans-polyprenyl diphosphate[m] => 4-hydroxy-3-polyprenylbenzoate[m]+diphosphate[m]
   4-hydroxybenzoate + all-trans-polyprenyl diphosphate -> 2 H+ + diphosphate + 4-hydroxy-3-polyprenylbenzoate  (mitochondrion)
   Genes: KLMA_20244

2966. 4-Nitrophenyl phosphate phosphohydrolase
   H2O + 4-nitrophenyl phosphate -> phosphate + 4-nitrophenol  (cytoplasm)
   Genes: KLMA_50608

2967. 4-Nitrophenyl phosphate phosphohydrolase
   H2O + 4-nitrophenyl phosphate -> phosphate + 4-nitrophenol  (cytoplasm)
   Genes: KLMA_70377

2968. 4-Nitrophenyl phosphate phosphohydrolase
   H2O + 4-nitrophenyl phosphate -> phosphate + 4-nitrophenol  (mitochondrion)
   Genes: KLMA_50608

2969. 4-Nitrophenyl phosphate phosphohydrolase
   H2O + 4-nitrophenyl phosphate -> phosphate + 4-nitrophenol  (mitochondrion)
   Genes: KLMA_70377

2970. tamoxifen,NADPH:oxygen oxidoreductase (N-oxide-forming)
   H+ + NADPH + oxygen + tamoxifen -> H2O + NADP(+) + tamoxifen N-oxide  (cytoplasm)
   Genes: KLMA_10464

2971. tamoxifen,NADPH:oxygen oxidoreductase (N-oxide-forming)
   H+ + NADPH + oxygen + tamoxifen -> H2O + NADP(+) + tamoxifen N-oxide  (cytoplasm)
   Genes: KLMA_20781

2972. tamoxifen,NADPH:oxygen oxidoreductase (N-oxide-forming)
   H+ + NADPH + oxygen + tamoxifen -> H2O + NADP(+) + tamoxifen N-oxide  (cytoplasm)
   Genes: KLMA_30019

2973. tamoxifen,NADPH:oxygen oxidoreductase (N-oxide-forming)
   H+ + NADPH + oxygen + tamoxifen -> H2O + NADP(+) + tamoxifen N-oxide  (cytoplasm)
   Genes: KLMA_40153

2974. 5,6-dihydro-5-fluorouracil amidohydrolase
   H2O + 5,6-dihydro-5-fluorouracil -> alpha-fluoro-beta-ureidopropionic acid  (cytoplasm)
   Genes: KLMA_60002

2975. L-Cysteine:tRNA(Cys) ligase (AMP-forming)
   ATP + L-cysteine + tRNA(Cys), mitochondrial -> diphosphate + AMP + Cys-tRNA(Cys)  (mitochondrion)
   Genes: KLMA_10137

2976. L-Histidine:tRNA(His) ligase (AMP-forming)
   ATP + L-histidine + tRNA(His), mitochondrial -> diphosphate + AMP + His-tRNA(His)  (mitochondrion)
   Genes: KLMA_70127

2977. Fructose conversions (beta-D-Fructose=>D-Fructose)
   beta-D-fructose -> D-fructose  (cytoplasm)

2978. 2-acylglycerol acylhydrolase
   H2O + 2-acylglycerol -> fatty acid + glycerol  (cytoplasm)
   Genes: KLMA_50217

2979. 2-Aminoacrylate aminohydrolase
   H2O + dehydroalanine -> pyruvate + ammonium  (mitochondrion)
   Genes: KLMA_10018

2980. 2-Aminoacrylate aminohydrolase
   H2O + dehydroalanine -> pyruvate + ammonium  (mitochondrion)
   Genes: KLMA_20637

2981. 3alpha,7alpha-Dihydroxy-5beta-cholestanate:CoA ligase (AMP-forming)
   ATP + coenzyme A + 3alpha,7alpha-dihydroxy-5beta-cholestanate -> AMP + diphosphate + 3alpha,7alpha-dihydroxy-5beta-cholestanoyl-CoA  (cytoplasm)
   Genes: KLMA_50235

2982. acid phosphatase (secreted)
   H2O + FMN -> phosphate + riboflavin  (extracellular)
   Genes: KLMA_10834

2983. acid phosphatase (secreted)
   H2O + FMN -> phosphate + riboflavin  (extracellular)
   Genes: KLMA_20829

2984. aldehyde dehydrogenase (isoamyl alcohol, NAD)
   H+ + NADH + 3-methylbutanal -> NAD + isoamylol  (mitochondrion)
   Genes: KLMA_40102

2985. aldehyde dehydrogenase (isoamyl alcohol, NAD)
   H+ + NADH + 3-methylbutanal -> NAD + isoamylol  (mitochondrion)
   Genes: KLMA_40220

2986. aldehyde dehydrogenase (isoamyl alcohol, NAD)
   H+ + NADH + 3-methylbutanal -> NAD + isoamylol  (mitochondrion)
   Genes: KLMA_80306

2987. aldehyde dehydrogenase (isoamyl alcohol, NAD)
   H+ + NADH + 3-methylbutanal -> NAD + isoamylol  (mitochondrion)
   Genes: KLMA_20158

2988. aldehyde dehydrogenase (isoamyl alcohol, NAD)
   H+ + NADH + 3-methylbutanal -> NAD + isoamylol  (mitochondrion)
   Genes: KLMA_20005

2989. aldehyde dehydrogenase (isoamyl alcohol, NAD)
   H+ + NADH + 3-methylbutanal -> NAD + isoamylol  (mitochondrion)
   Genes: KLMA_50315

2990. aldehyde dehydrogenase (isoamyl alcohol, NAD)
   H+ + NADH + 3-methylbutanal -> NAD + isoamylol  (mitochondrion)
   Genes: KLMA_40624

2991. aldehyde dehydrogenase (isobutyl alcohol, NAD)
   H+ + NADH + isobutyraldehyde -> NAD + isobutanol  (cytoplasm)
   Genes: KLMA_40102

2992. aldehyde dehydrogenase (isobutyl alcohol, NAD)
   H+ + NADH + isobutyraldehyde -> NAD + isobutanol  (cytoplasm)
   Genes: KLMA_40220

2993. aldehyde dehydrogenase (isobutyl alcohol, NAD)
   H+ + NADH + isobutyraldehyde -> NAD + isobutanol  (cytoplasm)
   Genes: KLMA_80306

2994. aldehyde dehydrogenase (isobutyl alcohol, NAD)
   H+ + NADH + isobutyraldehyde -> NAD + isobutanol  (cytoplasm)
   Genes: KLMA_20158

2995. aldehyde dehydrogenase (isobutyl alcohol, NAD)
   H+ + NADH + isobutyraldehyde -> NAD + isobutanol  (cytoplasm)
   Genes: KLMA_20005

2996. aldehyde dehydrogenase (isobutyl alcohol, NAD)
   H+ + NADH + isobutyraldehyde -> NAD + isobutanol  (cytoplasm)
   Genes: KLMA_50315

2997. aldehyde dehydrogenase (isobutyl alcohol, NAD)
   H+ + NADH + isobutyraldehyde -> NAD + isobutanol  (cytoplasm)
   Genes: KLMA_40624